Inositol phosphate metabolism in Haloferax volcanii (strain ATCC 29605 / DSM 3757 / JCM 8879 / NBRC 14742 / NCIMB 2012 / VKM B-1768 / DS2)
Subsystem of Path2Models BMID000000140545, a genome-scale metabolic model of Haloferax volcanii (strain ATCC 29605 / DSM 3757 / JCM 8879 / NBRC 14742 / NCIMB 2012 / VKM B-1768 / DS2). It holds 7 reactions and 15 genes.
The model assigns no subsystems; reactions are grouped by the KEGG pathway of their KEGG reaction, so a group may be only a fragment of its pathway. Arrows are two-way because the pipeline did not curate directions.

reaction | equation | compartment | EC | gene rule | PMID
D-glyceraldehyde-3-phosphate aldose-ketose-isomerase | glycerone phosphate ⇌ D-glyceraldehyde 3-phosphate | intracellular | 5.3.1.1 | tpiA or HVO_RS14815 or MetaCyc_GCOK_1305_MONOMER or MetaCyc_GCOK_2106_MONOMER | -
1D-myo-inositol-3-phosphate lyase (isomerizing) | beta-D-glucose 6-phosphate(2-) ⇌ 1D-myo-inositol 3-phosphate(2-) | intracellular | 5.5.1.4 | HVO_RS01050 or MetaCyc_GCOK_3870_MONOMER | -
1D-myo-Inositol 3-phosphate phosphohydrolase | H2O + 1D-myo-inositol 3-phosphate(2-) ⇌ myo-inositol + phosphate | intracellular | 3.1.3.25 | HVO_RS18515 or HVO_RS03060 or HVO_RS01235 or HVO_RS01405 | -
1D-myo-Inositol 4-phosphate phosphohydrolase | H2O + 1D-myo-inositol 4-phosphate(2-) ⇌ myo-inositol + phosphate | intracellular | 3.1.3.25 | HVO_RS18515 or HVO_RS03060 or HVO_RS01235 or HVO_RS01405 or MetaCyc_GCOK_3909_MONOMER or MetaCyc_GCOK_3945_MONOMER or MetaCyc_GCOK_3296_MONOMER | -
1D-myo-Inositol 1-phosphate phosphohydrolase | H2O + 1D-myo-inositol 1-phosphate(2-) ⇌ myo-inositol + phosphate | intracellular | 3.1.3.25 | HVO_RS18515 or HVO_RS03060 or HVO_RS01235 or HVO_RS01405 | -
3-Oxopropanoate:NAD+ oxidoreductase (decarboxylating, CoA-acetylating) | CoA + 3-oxopropanoate + NAD(+) ⇌ NADH(2-) + CO(2) + acetyl-CoA(4-) | intracellular | 1.2.1.-, 1.2.1.18, 1.2.1.27 | HVO_RS03220 or MetaCyc_GCOK_3329_MONOMER | -
3-Oxopropanoate:NADP+ oxidoreductase (decarboxylating, CoA-acetylating) | CO(2) + acetyl-CoA(4-) + NADPH ⇌ CoA + 3-oxopropanoate + NADP(+) | intracellular | 1.2.1.-, 1.2.1.18 | HVO_RS03220 | -

Genes: tpiA, HVO_RS14815, MetaCyc_GCOK_1305_MONOMER, MetaCyc_GCOK_2106_MONOMER, HVO_RS03220, MetaCyc_GCOK_3329_MONOMER, HVO_RS18515, HVO_RS03060, HVO_RS01235, HVO_RS01405, HVO_RS01050, MetaCyc_GCOK_3870_MONOMER, MetaCyc_GCOK_3909_MONOMER, MetaCyc_GCOK_3945_MONOMER, MetaCyc_GCOK_3296_MONOMER